# Chloroalkane and chloroalkene degradation - Herbaspirillum sp. DW155
KEGG pathway hew00625
Organism: Herbaspirillum sp. DW155 (Prokaryotes > Bacteria > Betaproteobacteria > Herbaspirillum)
Projected from a reference pathway through KEGG orthologs, so not all of it need apply to this organism.
Class: Metabolism > Xenobiotics biodegradation and metabolism

Reactions:
* Chloroacetaldehyde => Chloroacetic acid. Chloroacetaldehyde + NAD+ + H2O <=> Chloroacetic acid + NADH + H+ (R05286, EC 1.2.1.3). Catalysed by aldehyde dehydrogenase (NAD+): HBDW_09570, HBDW_21910, HBDW_36450, HBDW_45910.
* Chloroacetic acid => Glycolate. Chloroacetic acid + H2O <=> Glycolate + Hydrochloric acid (R05287, EC 3.8.1.2). Catalysed by 2-haloacid dehalogenase: HBDW_02200, HBDW_09480.
* trans-3-Chloro-2-propene-1-ol => trans-3-Chloroallyl aldehyde. trans-3-Chloro-2-propene-1-ol + NAD+ <=> trans-3-Chloroallyl aldehyde + NADH + H+ (R05233, EC 1.1.1.1). Catalysed by S-(hydroxymethyl)glutathione dehydrogenase / alcohol dehydrogenase: HBDW_28870; alcohol dehydrogenase, propanol-preferring: adhP (HBDW_07780); alcohol dehydrogenase: HBDW_36440.
* trans-3-Chloroallyl aldehyde => trans-3-Chloroacrylic acid. trans-3-Chloroallyl aldehyde + H2O <=> trans-3-Chloroacrylic acid + 2 H+ (R05237, EC 1.2.1.3). Catalysed by aldehyde dehydrogenase (NAD+): HBDW_09570, HBDW_21910, HBDW_36450, HBDW_45910.
* cis-3-Chloro-2-propene-1-ol => cis-3-Chloroallyl aldehyde. cis-3-Chloro-2-propene-1-ol + NAD+ <=> cis-3-Chloroallyl aldehyde + NADH + H+ (R05234, EC 1.1.1.1). Catalysed by S-(hydroxymethyl)glutathione dehydrogenase / alcohol dehydrogenase: HBDW_28870; alcohol dehydrogenase, propanol-preferring: adhP; alcohol dehydrogenase: HBDW_36440.
* cis-3-Chloroallyl aldehyde => cis-3-Chloroacrylic acid. cis-3-Chloroallyl aldehyde + H2O <=> cis-3-Chloroacrylic acid + 2 H+ (R05238, EC 1.2.1.3). Catalysed by aldehyde dehydrogenase (NAD+): HBDW_09570, HBDW_21910, HBDW_36450, HBDW_45910.

Other genes on the map:
* HBDW_47740
